GEM-iWP2 (zhanglab/GEM-iWP2): "Glycine and Serine Metabolism"
Organism: an organism or community that the file does not name
14 reactions and 16 genes.

1. betaine-aldehyde dehydrogenase (BETALDHx), EC 1.2.1.27
   Betaine aldehyde + H2O + NAD+ -> Glycine betaine + 2 H+ + NADH  (cytosol)
   Genes: sps_RS17435

2. betaine-aldehyde dehydrogenase (BETALDHy), EC 1.2.1.27
   Betaine aldehyde + H2O + NADP+ -> Glycine betaine + 2 H+ + NADPH  (cytosol)
   Genes: sps_RS17435

3. phosphoglycerate dehydrogenase (PGCD), EC 1.1.1.95
   3-Phospho-D-glycerate + NAD+ -> 3-Phosphohydroxypyruvate + H+ + NADH  (cytosol)
   Genes: sps_RS14045

4. phosphoserine transaminase (PSERT), EC 2.6.1.52
   3-Phosphohydroxypyruvate + L-Glutamate -> 2-Oxoglutarate + O-Phospho-L-serine  (cytosol)
   Genes: sps_RS03985

5. phosphoserine phosphatase (L-serine) (PSP_L), EC 3.1.3.3
   H2O + O-Phospho-L-serine -> Phosphate + L-Serine  (cytosol)
   Genes: sps_RS20855

6. glycine hydroxymethyltransferase (GHMT), EC 2.1.2.1
   L-Serine + 5,6,7,8-Tetrahydrofolate <-> Glycine + H2O + 5,10-Methylenetetrahydrofolate  (cytosol)
   Genes: sps_RS20350

7. glycine C-acetyltransferase (GLYAT), EC 2.3.1.29
   Acetyl-CoA + Glycine <-> L-2-Amino-3-oxobutanoate + CoA  (cytosol)
   Genes: sps_RS00715

8. Glycyl-tRNA synthetase (GLYTRS), EC 6.1.1.14
   ATP + Glycine + tRNA(Gly) -> AMP + Glycyl-tRNA(Gly) + Diphosphate  (cytosol)
   Genes: sps_RS00250 and sps_RS00255

9. Serine-glyoxylate transaminase (SERGLYX), EC 2.6.1.45
   Glyoxylate + L-Serine <-> Glycine + Hydroxypyruvate  (cytosol)
   Genes: sps_RS15405

10. serine O-acetyltransferase (SERAT), EC 2.3.1.30
   Acetyl-CoA + L-Serine <-> O-Acetyl-L-serine + CoA  (cytosol)
   Genes: sps_RS15460 or sps_RS17725

11. L-serine deaminase (SERD_L), EC 4.3.1.17
   L-Serine -> Ammonium + Pyruvate  (cytosol)
   Genes: sps_RS13050 or sps_RS08125

12. Seryl-tRNA synthetase (SERTRS), EC 6.1.1.11
   ATP + L-Serine + tRNA(Ser) -> AMP + Diphosphate + L-Seryl-tRNA(Ser)  (cytosol)
   Genes: sps_RS05270

13. D-serine deaminase (SERD_D), EC 4.3.1.18
   D-Serine -> Ammonium + Pyruvate  (cytosol)
   Genes: sps_RS20430

14. L-threonine dehydrogenase (w/ AOBUTDs) (THRD), EC 1.1.1.103
   NAD+ + L-Threonine -> L-2-Amino-3-oxobutanoate + H+ + NADH  (cytosol)
   Genes: sps_RS00710

Genes: sps_RS17435, sps_RS20350, sps_RS00715, sps_RS00250, sps_RS00255, sps_RS14045, sps_RS03985, sps_RS20855, sps_RS15460, sps_RS17725, sps_RS20430, sps_RS13050, sps_RS08125, sps_RS15405, sps_RS05270, sps_RS00710